Steroid biosynthesis in Mycobacterium gilvum (strain PYR-GCK)
Subsystem of Path2Models BMID000000141073, a genome-scale metabolic model of Mycobacterium gilvum (strain PYR-GCK). It holds 4 reactions and 2 genes.
The model assigns no subsystems; reactions are grouped by the KEGG pathway of their KEGG reaction, so a group may be only a fragment of its pathway. Arrows are two-way because the pipeline did not curate directions.

reaction | equation | compartment | EC | gene rule | PMID
MNXR59177_i: farnesyl-diphosphate:farnesyl-diphosphate farnesyltransferase | 2 Farnesyl diphosphate <-> diphosphate(3-) + presqualene diphosphate | intracellular | 2.5.1.-, 2.5.1.103, 2.5.1.21, 2.5.1.96 | MetaCyc_GHK8_1864_MONOMER | -
MNXR8602_i: presqualene-diphosphate diphosphate-lyase (reducing, squalene-forming) | H(+) + presqualene diphosphate + NADPH <-> diphosphate(3-) + squalene + NADP(+) | intracellular | 1.3.1.-, 1.3.1.96, 2.5.1.21 | MetaCyc_GHK8_1864_MONOMER | -
MNXR33163_i: sterol,NADPH:oxygen oxidoreductase (14-methyl cleaving) | 4 H2O + formate + 3 NADP(+) + 4α-methyl-5α-ergosta-8,14,24(28)-trien-3β-ol <-> 2 H(+) + obtusifoliol + 3 dioxygen + 3 NADPH | intracellular | 1.14.13.70 | Mflv_1596 | -
MNXR3255_i: Lanosterol,NADPH:oxygen oxidoreductase (14-methyl cleaving) | 2 H(+) + 3 dioxygen + lanosterol + 3 NADPH <-> 4,4-dimethyl-5alpha-cholesta-8,14,24-trien-3beta-ol + 4 H2O + formate + 3 NADP(+) | intracellular | 1.14.13.70 | Mflv_1596 | -

Genes: Mflv_1596, MetaCyc_GHK8_1864_MONOMER